One subsystem of BiGGr 562_60615, a genome-scale metabolic model of Escherichia coli (genome 562.60615): 19 reactions and 25 genes.
The model file names no subsystems; reactions are grouped by the subsystem or pathway that their identifiers have in BiGG, VMH, KEGG or MetaCyc, so a group may be only a fragment of its pathway.

reaction | equation | compartment | EC | gene rule | PMID
succinyl-diaminopimelate desuccinylase | H2O + N-(3-carboxylatopropionyl)-LL-2,6-diaminopimelate(2-) → (2S,6S)-2,6-diaminopimelic acid dizwitterion + succinate(2-) | cytosol | 3.5.1.18 | EPLELBPG_04135 | -
diaminopimelate epimerase | (2S,6S)-2,6-diaminopimelic acid dizwitterion ⇌ meso-2,6-diaminopimelic acid dizwitterion | cytosol | 5.1.1.7 | EPLELBPG_02641 | -
diaminopimelate decarboxylase | meso-2,6-diaminopimelic acid dizwitterion + hydron → CO2 + L-lysinium(1+) | cytosol | 4.1.1.20 | EPLELBPG_03703 | -
lysine 2,3-aminomutase | L-lysinium(1+) ⇌ (3S)-3,6-diammoniohexanoate | cytosol | 5.4.3.2 | EPLELBPG_02284 | -
lysine decarboxylase | hydron + L-lysinium(1+) → cadaverine(2+) + CO2 | cytosol | 4.1.1.18 | EPLELBPG_01770 or EPLELBPG_02299 | -
homoserine kinase | ATP(4-) + L-homoserine → ADP(3-) + hydron + O-phosphonato-L-homoserine(2-) | cytosol | 2.7.1.39 | EPLELBPG_01952 | -
aspartate kinase | L-aspartate(1-) + ATP(4-) ⇌ 4-phosphonato-L-aspartic acid(2-) + ADP(3-) | cytosol | 2.7.2.4 | EPLELBPG_01953 or EPLELBPG_02499 or EPLELBPG_02410 | -
aspartate-semialdehyde dehydrogenase | L-aspartic acid 4-semialdehyde + NADP(3-) + phosphate ⇌ 4-phosphonato-L-aspartic acid(2-) + hydron + NADPH(4-) | cytosol | 1.2.1.11 | EPLELBPG_03033 | -
dihydrodipicolinate reductase (NADPH) | (S)-2,3-dihydrodipicolinate(2-) + hydron + NADPH(4-) → NADP(3-) + (S)-2,3,4,5-tetrahydrodipicolinate(2-) | cytosol | 1.3.1.26 | EPLELBPG_01921 | -
homoserine dehydrogenase (NADPH) | L-homoserine + NADP(3-) ⇌ L-aspartic acid 4-semialdehyde + hydron + NADPH(4-) | cytosol | 1.1.1.3 | EPLELBPG_02499 or EPLELBPG_01953 | -
dihydrodipicolinate synthase | L-aspartic acid 4-semialdehyde + pyruvate → (S)-2,3-dihydrodipicolinate(2-) + 2 H2O + hydron | cytosol | - | EPLELBPG_04125 | -
L-allo-threonine dehydrogenase | L-allothreonine zwitterion + NADP(3-) ⇌ L-2-amino-3-oxobutanoic acid + hydron + NADPH(4-) | cytosol | 1.1.1.381 | EPLELBPG_00374 | -
L-2-amino-3-oxobutanoate decarboxylation (spontaneous) | L-2-amino-3-oxobutanoic acid + hydron → ammonioacetone + CO2 | cytosol | 1.1.1.381 | none (spontaneous) | -
aminopropanol dehydrogenase reversible | ammonioacetone + hydron + NADH(2-) ⇌ (2R)-2-hydroxypropylammonium + NAD(1-) | cytosol | 1.1.1.75, 2.3.1.37 | EPLELBPG_02494 | -
tetrahydrodipicolinate succinylase | H2O + succinyl-CoA(5-) + (S)-2,3,4,5-tetrahydrodipicolinate(2-) → coenzyme A(4-) + L-2-succinylamino-6-oxoheptanedioate(3-) | cytosol | 2.3.1.117 | EPLELBPG_01791 | -
succinyldiaminopimelate transaminase | 2-oxoglutarate(2-) + N-(3-carboxylatopropionyl)-LL-2,6-diaminopimelate(2-) ⇌ L-glutamate(1-) + L-2-succinylamino-6-oxoheptanedioate(3-) | cytosol | 2.6.1.17 | EPLELBPG_03111 or EPLELBPG_00591 or EPLELBPG_00143 or EPLELBPG_03908 or EPLELBPG_00961 | -
phospho-L-threonine phosphatase (periplasmic) | H2O + O-phosphonato-L-threonine(2-) → phosphate + L-threonine zwitterion | periplasm | 3.1.3 | EPLELBPG_02374 or EPLELBPG_01532 | -
L-allo-Threonine Aldolase | L-allothreonine zwitterion → acetaldehyde + glycine | cytosol | - | EPLELBPG_04047 or EPLELBPG_00999 | -
Threonine aldolase | L-threonine zwitterion → acetaldehyde + glycine | cytosol | 4.1.2.48, 4.1.2.5 | EPLELBPG_04047 or EPLELBPG_00999 | -

Subsystem: Threonine and Lysine Metabolism